Novobiocin biosynthesis in Klebsiella pneumoniae subsp. pneumoniae (strain ATCC 700721 / MGH 78578)
Subsystem of Path2Models BMID000000140525, a genome-scale metabolic model of Klebsiella pneumoniae subsp. pneumoniae (strain ATCC 700721 / MGH 78578). It holds 2 reactions and 5 genes.
The model assigns no subsystems; reactions are grouped by the KEGG pathway of their KEGG reaction, so a group may be only a fragment of its pathway. Arrows are two-way because the pipeline did not curate directions.

1. L-tyrosine:2-oxoglutarate aminotransferase (MNXR32524_i), EC 2.6.1.1, 2.6.1.5, 2.6.1.57, 2.6.1.9
   2-oxoglutarate + L-tyrosine zwitterion <-> 3-(4-hydroxyphenyl)pyruvate + L-glutamate  (intracellular)
   Genes: KPN_00955 or KPN_02477 or KPN_01365 or KPN_04441

2. Prephenate:NAD+ oxidoreductase(decarboxylating) (MNXR4402_i), EC 1.3.1.12, 1.3.1.43, 1.3.1.52
   prephenate + NAD(+) <-> NADH(2-) + CO(2) + 3-(4-hydroxyphenyl)pyruvate  (intracellular)
   Genes: KPN_02922

Genes: KPN_00955, KPN_02477, KPN_01365, KPN_04441, KPN_02922